NP_bin_50_pep (JianfengLiu1/Biohydrogen_GEMs_iMeta): genome-scale metabolic model of an organism or community that the file does not name
File NP_bin_50_pep.xml in the GitHub repository JianfengLiu1/Biohydrogen_GEMs_iMeta.

The model has 834 reactions, 617 metabolites and 232 genes. Metabolites by compartment: cytosol 462, extracellular space 120, periplasm 35.
The model file names no subsystems; reactions are grouped by the subsystem or pathway that their identifiers have in BiGG, VMH, KEGG or MetaCyc, so a group may be only a fragment of its pathway.

Subsystems (reactions, genes):
- Exchange and demand reactions: 122, 0
- Cofactor and Prosthetic Group Biosynthesis: 68, 18
- Nucleotide Salvage Pathway: 64, 21
- Transport: 58, 17
- Alternate Carbon Metabolism: 43, 26
- Purine and Pyrimidine Biosynthesis: 25, 13
- Arginine and proline metabolism: 24, 10
- Reactions with no subsystem: 18, 1
- Glycolysis / Gluconeogenesis: 18, 15
- Transport, extracellular: 17, 4
- Tyrosine, Tryptophan, and Phenylalanine Metabolism: 17, 13
- Cell Envelope Biosynthesis: 16, 13
- Valine, leucine, and isoleucine metabolism: 15, 7
- Transport, Outer Membrane Porin: 13, 0
- Threonine and Lysine Metabolism: 13, 5
- Amino Acid Metabolism: 11, 6
- Methionine Metabolism: 11, 5
- Histidine metabolism: 11, 9
- Nucleotide Metabolism: 10, 3
- ATP-driven transport: 10, 3
- Pentose phosphate pathway: 10, 6
- Murein Biosynthesis: 10, 5
- Murein Recycling: 9, 3
- Cysteine Metabolism: 9, 3
- Inorganic Ion Transport and Metabolism: 9, 0
- Metabolite Repair: 8, 2
- Citric Acid Cycle: 7, 6
- Transport, Inner Membrane: 7, 1
- Folate Metabolism: 7, 7
- Cofactor and Prosthetic Group Metabolism: 7, 3
- Glycine and Serine Metabolism: 7, 8
- Aromatic Compounds Degradation, Nicotinic acid pathway: 6, 0
- Central Metabolism: 5, 1
- Aromatic Compound degradation: 5, 0
- Fructose and mannose metabolism: 5, 2
- Transport, Outer Membrane: 5, 0
- Glutamate metabolism: 5, 5
- Oxidative Phosphorylation: 5, 3
- Butanoate metabolism: 4, 2
- Alanine and Aspartate Metabolism: 4, 2
- Galactose metabolism: 4, 2
- Amino acids and related molecules: 4, 3
- Folate biosynthesis: 4, 0
- Mannan Metabolism: 4, 1
- Transport of unknown mechanism: 3, 0
- Pyruvate metabolism: 3, 6
- Nucleotides: 3, 2
- Carbohydrate Metabolism: 3, 3
- Purine metabolism: 3, 2
- Secondary transporters: 3, 2
- Pyrimidine metabolism: 3, 2
- NAD Metabolism: 3, 1
- Nitrogen metabolism: 3, 0
- Phenylalanine, tyrosine and tryptophan biosynthesis: 2, 3
- Starch and sucrose metabolism: 2, 2
- ROS Detoxification: 2, 2
- Membrane bioenergetics: 2, 1
- One carbon pool by folate: 2, 3
- Glycine, serine and threonine metabolism: 2, 2
- Glucan Metabolism: 2, 1
- Glyoxylate and dicarboxylate metabolism: 2, 1
- Terpenoid backbone biosynthesis: 2, 0
- Amino acid metabolism: Valine, Leucine and Isoleucine biosynthesis: 2, 1
- Oxidoreduction of electron transfer metabolites: 2, 1
- Nucleotides and nucleic acids: 2, 1
- Nicotinate and nicotinamide metabolism: 2, 1
- Biomass and maintenance functions: 2, 1
- TCA cycle: 2, 2
- Gluconeogenesis: 2, 0
- Xylan Metabolism: 2, 1
- Wood Ljungadhl Pathway: 2, 0
- Glutathione metabolism: 2, 0
- Membrane Lipid Metabolism: 1, 4
- Aminosugars metabolism: 1, 0
- Propanoate metabolism: 1, 1
- IMP Biosynthesis: 1, 1
- Stickland Reaction: 1, 1
- Ubiquinone and other terpenoid-quinone biosynthesis: 1, 0
- Cell Envelope Biosynthesis, Cellulose Metabolism: 1, 0
- Cellulose Metabolism: 1, 0
- Iron uptake and metabolism: 1, 0
- Glyoxylate Metabolism: 1, 0
- Nitrite metabolism: 1, 1
- Fatty acid synthesis: 1, 3
- Laminarine Metabolism: 1, 1
- Alternate Carbon: 1, 0
- Lipid Metabolism: 1, 1
- Other: 1, 0
- Valine, leucine and isoleucine degradation: 1, 1
- Vitamin B6 metabolism: 1, 0
- FUM transport: 1, 0
- Sulfur metabolism: 1, 0
- Aminosugar metabolism: 1, 1
- Cell Wall/Membrane/Envelope Metabolism: 1, 1
- Amino sugar and nucleotide sugar metabolism: 1, 0
- Channel-type facilitator: 1, 2
- Thiamine metabolism: 1, 0
- Vitamins and Cofactor Biosynthesis: 1, 0
- Ubiquinone Biosynthesis: 1, 0
- Pantothenate and CoA biosynthesis: 1, 0
- Sulfite metabolism: 1, 0
- Anaplerotic Reactions: 1, 0
- Riboflavin metabolism: 1, 0
- Photosynthesis: 1, 0
- Cofactor biosynthesis: Riboflavin biosynthesis: 1, 0
- Cofactor and Prosthetic Group Biosynthesis, Thiamine Metabolism: 1, 0
- Intracellular demand: 1, 0

Biomass reaction Biomass reaction: 0.000223 10-Formyltetrahydrofolate + 0.513689 L-Alanine + 0.000223 S-Adenosyl-L-methionine + 0.295792 L-Arginine + 0.241055 L-Asparagine + 0.241055 L-Aspartate + 54.1248 ATP + 0.005205 Calcium + 0.005205 Chloride + 0.000576 Coenzyme A + 0.0001 Co2+ + 0.133508 CTP + 0.000709 Copper + 0.09158 L-Cysteine + 0.026166 DATP + 0.027017 DCTP + 0.027017 DGTP + 0.026166 DTTP + 0.000223 Flavin adenine dinucleotide oxidized + 0.006715 Fe2+ + 0.007808 Iron (Fe3+) + 0.26316 L-Glutamine + 0.26316 L-Glutamate + 0.612638 Glycine + 0.215096 GTP + 48.6015 H2O + 0.094738 L-Histidine + 0.290529 L-Isoleucine + 0.195193 Potassium + 0.450531 L-Leucine + 0.343161 L-Lysine + 0.153686 L-Methionine + 0.008675 Magnesium + 0.000223 5,10-Methylenetetrahydrofolate + 0.000691 Manganese + 0.0001 Menaquinol 8 + 0.001831 Nicotinamide adenine dinucleotide + 0.000447 Nicotinamide adenine dinucleotide phosphate + 0.185265 L-Phenylalanine + 0.221055 L-Proline + 0.000223 Pyridoxal 5'-phosphate + 0.000223 Riboflavin C17H20N4O6 + 0.215792 L-Serine + 0.004338 Sulfate + 0.000223 5,6,7,8-Tetrahydrofolate + 0.000223 Thiamine diphosphate + 0.253687 L-Threonine + 0.056843 L-Tryptophan + 0.137896 L-Tyrosine + 0.1 Undecaprenyl-diphospho-N-acetylmuramoyl-(N-acetylglucosamine)-L-ala-D-glu-meso-2,6-diaminopimeloyl-D-ala-D-ala + 0.144104 UTP + 0.423162 L-Valine + 0.000341 Zinc => 53.95 ADP + 53.95 H+ + 53.9457 Phosphate + 0.773903 Diphosphate